RA9 (SystemsBioinformatics/pub-data): tetrahydrofolate biosynthesis
Organism: Pseudomonas putida KT2440
3 reactions and 4 genes.

1. dihydropteroate synthase;(2-amino-4-hydroxy-7,8-dihydropteridin-6-yl)methyl-diphosphate:4-aminobenzoate 2-amino-4-hydroxydihydropteridine-6-methenyltransferase (H2PTEROATESYNTH-RXN), EC 2.5.1.15
   (7,8-dihydropterin-6-yl)methyl diphosphate + 4-aminobenzoate → 7,8-dihydropteroate + diphosphate  (system)
   Genes: PP_4717

2. dihydrofolate synthetase;folylpolyglutamate synthase (DIHYDROFOLATESYNTH-RXN), EC 6.3.2.12
   7,8-dihydropteroate + ATP + L-glutamate → ADP + 7,8-dihydrofolate monoglutamate + H+ + phosphate  (system)
   Genes: PP_1997

3. dihydrofolate reductase (DIHYDROFOLATEREDUCT-RXN), EC 1.5.1.3
   DIHYDROFOLATE-GLU-N + NADPH + H+ → NADP+ + H4PteGlun  (system)
   Genes: PP_4632 or PP_5132

Genes: PP_4717, PP_4632, PP_5132, PP_1997